One subsystem of Roseibacterium-elongatum (paromita98/RECONSTRUCTION-OF-GENOME-SCALE-METABOLIC-MODEL), a genome-scale metabolic model of Roseicyclus elongatus: 8 reactions and 2 genes.

reaction | equation | compartment | EC | gene rule | PMID
D-glucose-6-phosphate aldose-ketose-isomerase | D-glucose-6-phosphate <=> D-fructose-6-phosphate | cytosol | 5.3.1.9 | NZ_CP004372_1_2918355_2916823 | -
beta-D-Glucose 6-phosphate ketol-isomerase | beta-D-Glucose 6-phosphate <=> D-fructose-6-phosphate | cytosol | 5.3.1.9 | NZ_CP004372_1_2918355_2916823 | -
D-glucose-6-phosphate:NADP+ 1-oxidoreductase | NADP + D-glucose-6-phosphate <=> H+ + NADPH + 6-phospho-D-glucono-1-5-lactone | cytosol | 1.1.1.49 | NZ_CP004372_1_2920532_2919300 | -
6-Phospho-D-glucono-1,5-lactone lactonohydrolase | H2O + 6-phospho-D-glucono-1-5-lactone => H+ + 6-Phospho-D-gluconate | cytosol | 3.1.1.31 | - | -
beta-D-Glucose-6-phosphate:NADP+ 1-oxoreductase | NADP + beta-D-Glucose 6-phosphate <=> H+ + NADPH + 6-phospho-D-glucono-1-5-lactone | cytosol | 1.1.1.49 | NZ_CP004372_1_2920532_2919300 | -
D-glucose-6-phosphate:NADP+ 1-oxidoreductase | NADP + 6-O-phosphonato-alpha-D-glucopyranose <=> H+ + NADPH + 6-phospho-D-glucono-1-5-lactone | cytosol | 1.1.1.49 | NZ_CP004372_1_2920532_2919300 | -
alpha-D-Glucose 6-phosphate ketol-isomerase | D-glucose-6-phosphate <=> beta-D-Glucose 6-phosphate | cytosol | 5.3.1.9 | NZ_CP004372_1_2918355_2916823 | -
alpha-D-Glucose 6-phosphate ketol-isomerase | 6-O-phosphonato-alpha-D-glucopyranose <=> 6-O-phosphonato-beta-D-fructofuranose | cytosol | 5.3.1.9 | NZ_CP004372_1_2918355_2916823 | -

Genes: NZ_CP004372_1_2918355_2916823, NZ_CP004372_1_2920532_2919300

Subsystem: formaldehyde oxidation I